380_genome (pavan-kumar-s/community_modelling): factor 430 biosynthesis
Organism: an organism or community that the file does not name
3 reactions and 1 gene.

reaction | equation | compartment | EC | gene rule | PMID
S-Adenosyl-L-methionine:uroporphyrin-III C-methyltransferase | 2 S-Adenosyl-L-methionine + UroporphyrinogenIII <-> H+ + 2 S-Adenosyl-homocysteine + Precorrin 2 | cytosol | 2.1.1.107 | NODE_5_19412_17907 | -
S-adenosyl-L-methionine:uroporphyrinogen-III C-methyltransferase | S-Adenosyl-L-methionine + UroporphyrinogenIII <-> H+ + S-Adenosyl-homocysteine + Precorrin 1 | cytosol | 2.1.1.107 | NODE_5_19412_17907 | -
S-adenosyl-L-methionine:precorrin-1 C-methyltransferase | S-Adenosyl-L-methionine + Precorrin 1 <-> S-Adenosyl-homocysteine + Precorrin 2 | cytosol | 2.1.1.107 | NODE_5_19412_17907 | -